One subsystem of Diaphorobacter-nitroreducens (paromita98/RECONSTRUCTION-OF-GENOME-SCALE-METABOLIC-MODEL), a genome-scale metabolic model of Diaphorobacter nitroreducens: 4 reactions and 1 gene.

reaction | equation | compartment | EC | gene rule | PMID
D-glucose-6-phosphate aldose-ketose-isomerase | D-glucose-6-phosphate <-> D-fructose-6-phosphate | cytosol | 5.3.1.9 | NZ_CP016278_1_2470790_2469285 | -
beta-D-Glucose 6-phosphate ketol-isomerase | beta-D-Glucose 6-phosphate <-> D-fructose-6-phosphate | cytosol | 5.3.1.9 | NZ_CP016278_1_2470790_2469285 | -
alpha-D-Glucose 6-phosphate ketol-isomerase | D-glucose-6-phosphate <-> beta-D-Glucose 6-phosphate | cytosol | 5.3.1.9 | NZ_CP016278_1_2470790_2469285 | -
alpha-D-Glucose 6-phosphate ketol-isomerase | 6-O-phosphonato-alpha-D-glucopyranose <-> 6-O-phosphonato-beta-D-fructofuranose | cytosol | 5.3.1.9 | NZ_CP016278_1_2470790_2469285 | -

Subsystem: D-sorbitol biosynthesis I